modelPP_galactosidase (edkerk/pcSecYeastSpecies): Reactions with no subsystem (part 61 of 115)
Organism: Komagataella phaffii GS115
18090 reactions and 849 genes.

12361. PAS chr2-2 0076 M9 ERADM2 sec Ubc6p Ubc7p Doa10p complex
   PAS_chr2-2_0076_M9_misf_G4 => PAS_chr2-2_0076_M9_misf_G5  (endoplasmic reticulum)

12362. PAS chr2-2 0076 M9 cycle accumulation
   PAS_chr2-2_0076_M9_misf => PAS_chr2-2_0076_M9_misf2  (endoplasmic reticulum)

12363. PAS chr2-2 0076 M9 cycle accumulation sec acc kar2p complex
   240 ATP + 240 H2O + PAS_chr2-2_0076_M9_misf2 => 240 ADP + 240 Phosphate + 240 H+ + PAS_chr2-2_0076_M9_misfolding_acc  (endoplasmic reticulum)

12364. PAS_chr2-2_0084_Post_translation_PSTA_sec_RAC_complex
   PAS_chr2-2_0084_peptide => PAS_chr2-2_0084_translocate_1  (cytoplasm)

12365. PAS_chr2-2_0084_Post_translation_PSTA_sec_Ssa1_Ydj1_Snl1_complex
   H2O + ATP + PAS_chr2-2_0084_translocate_1 => H+ + Phosphate + ADP + PAS_chr2-2_0084_translocate_2  (cytoplasm)

12366. PAS_chr2-2_0084_Post_translation_PSTA_sec_SEC61SEC63C_complex
   PAS_chr2-2_0084_translocate_2 => PAS_chr2-2_0084_translocate_3  (cytoplasm)

12367. PAS_chr2-2_0084_OG_EROG_Pmt2p_Pmt5p_Pmt1p_Pmt6p_Pmt4p_complex ER O-glycosylation
   Dolichyl phosphate D-mannose + PAS_chr2-2_0084 => Dolichyl phosphate + PAS_chr2-2_0084_OG_M1  (endoplasmic reticulum)

12368. PAS_chr2-2_0084_OG_M1_ERNG_NG_OSTC_complex ER N-glycosylation
   3 (Glc)3(GlcNAc)2(Man)9(PP-Dol)1 + PAS_chr2-2_0084_OG_M1 => 3 Dolichyl phosphate + PAS_chr2-2_0084_OG_M1_G3M9  (endoplasmic reticulum)

12369. PAS_chr2-2_0084_OG_M1_ERNG_FLI_NG_Cwh41p_complex ER Glycan trimming I
   3 H2O + PAS_chr2-2_0084_OG_M1_G3M9 => 3 D-Glucose + PAS_chr2-2_0084_OG_M1_G2M9  (endoplasmic reticulum)

12370. PAS_chr2-2_0084_OG_M1_ERNG_FLII_NG_Rot2p_complex ER Glycan trimming II
   3 H2O + PAS_chr2-2_0084_OG_M1_G2M9 => 3 D-Glucose + PAS_chr2-2_0084_OG_M1_G1M9  (endoplasmic reticulum)

12371. PAS_chr2-2_0084_OG_M1_ERNG_FLIII_NG_Rot2p_complex ER Glycan trimming III
   3 H2O + PAS_chr2-2_0084_OG_M1_G1M9 => 3 D-Glucose + PAS_chr2-2_0084_OG_M1_M9  (endoplasmic reticulum)

12372. PAS_chr2-2_0084_OG_M1_ERNG_FLIV_NG_Mns1p_complex ER demanosylation I
   3 H2O + PAS_chr2-2_0084_OG_M1_M9 => 3 D-Mannose + PAS_chr2-2_0084_OG_M1_M8  (endoplasmic reticulum)

12373. PAS_chr2-2_0084_OG_M1_M8_COPII_TransM_ERGL1B_sec_Sec12p_Sar1p_Sec23p_Sec24p_Bet1p_Bos1p_complex Pre budding complex forming for soluble proteins
   H2O + GTP + PAS_chr2-2_0084_OG_M1_M8 => Phosphate + H+ + GDP + PAS_chr2-2_0084_OG_M1_M8_COP_coated  (endoplasmic reticulum)

12374. PAS_chr2-2_0084_OG_M1_M8_COPII_TransM_ERGL1B_sec_Sec12p_Sar1p_Shl23p_Lst1p_Bet1p_Bos1p_complex Pre budding complex forming for soluble proteins
   H2O + GTP + PAS_chr2-2_0084_OG_M1_M8 => Phosphate + H+ + GDP + PAS_chr2-2_0084_OG_M1_M8_COP_coated  (endoplasmic reticulum)

12375. PAS chr2-2 0084 OG M1 M9 ERAD misfold sec Kar2p complex
   13 ATP + 13 H2O + PAS_chr2-2_0084_OG_M1_M9 => 13 ADP + 13 Phosphate + 13 H+ + PAS_chr2-2_0084_OG_M1_M9_misf  (endoplasmic reticulum)

12376. PAS chr2-2 0084 OG M1 M9 ERAD2B
   PAS_chr2-2_0084_OG_M1_M9_misf => PAS_chr2-2_0084_OG_M1_M9_misf_G1  (endoplasmic reticulum)

12377. PAS_chr2-2_0084_OG_M1_M9_ER demanosylation_s_ERAD3A_sec_Mns1p_complex
   3 H2O + PAS_chr2-2_0084_OG_M1_M9_misf_G1 => 3 D-Mannose + PAS_chr2-2_0084_OG_M1_M9_misf_G2  (endoplasmic reticulum)

12378. PAS_chr2-2_0084_OG_M1_M9_ERNG_FL_NG_Htm1p_Pdi1P complex ER demanosylation
   3 H2O + PAS_chr2-2_0084_OG_M1_M9_misf_G2 => 3 D-Mannose + PAS_chr2-2_0084_OG_M1_M9_misf_G3  (endoplasmic reticulum)

12379. PAS chr2-2 0084 OG M1 M9 GPImisfoldII
   PAS_chr2-2_0084_OG_M1_M9_misf_G3 => PAS_chr2-2_0084_OG_M1_M9_misf_G4  (endoplasmic reticulum)

12380. PAS chr2-2 0084 OG M1 M9 sec Ubc6p Ubc7p Hrd1p Hrd3p Der1p complex
   PAS_chr2-2_0084_OG_M1_M9_misf_G4 => PAS_chr2-2_0084_OG_M1_M9_misf_G5  (endoplasmic reticulum)

12381. PAS chr2-2 0084 OG M1 M9 ERADM2 sec Ubc6p Ubc7p Doa10p complex
   PAS_chr2-2_0084_OG_M1_M9_misf_G4 => PAS_chr2-2_0084_OG_M1_M9_misf_G5  (endoplasmic reticulum)

12382. PAS chr2-2 0084 OG M1 M9 cycle accumulation
   PAS_chr2-2_0084_OG_M1_M9_misf => PAS_chr2-2_0084_OG_M1_M9_misf2  (endoplasmic reticulum)

12383. PAS chr2-2 0084 OG M1 M9 cycle accumulation sec acc kar2p complex
   130 ATP + 130 H2O + PAS_chr2-2_0084_OG_M1_M9_misf2 => 130 ADP + 130 Phosphate + 130 H+ + PAS_chr2-2_0084_OG_M1_M9_misfolding_acc  (endoplasmic reticulum)

12384. PAS_chr2-2_0092_Post_translation_PSTA_sec_RAC_complex
   PAS_chr2-2_0092_peptide => PAS_chr2-2_0092_translocate_1  (cytoplasm)

12385. PAS_chr2-2_0092_Post_translation_PSTA_sec_Ssa1_Ydj1_Snl1_complex
   H2O + ATP + PAS_chr2-2_0092_translocate_1 => H+ + Phosphate + ADP + PAS_chr2-2_0092_translocate_2  (cytoplasm)

12386. PAS_chr2-2_0092_Post_translation_PSTA_sec_SEC61SEC63C_complex
   PAS_chr2-2_0092_translocate_2 => PAS_chr2-2_0092_translocate_3  (cytoplasm)

12387. PAS_chr2-2_0094_Post_translation_PSTA_sec_RAC_complex
   PAS_chr2-2_0094_peptide => PAS_chr2-2_0094_translocate_1  (cytoplasm)

12388. PAS_chr2-2_0094_Post_translation_PSTA_sec_Ssa1_Ydj1_Snl1_complex
   H2O + ATP + PAS_chr2-2_0094_translocate_1 => H+ + Phosphate + ADP + PAS_chr2-2_0094_translocate_2  (cytoplasm)

12389. PAS_chr2-2_0094_Post_translation_PSTA_sec_SEC61SEC63C_complex
   PAS_chr2-2_0094_translocate_2 => PAS_chr2-2_0094_translocate_3  (cytoplasm)

12390. PAS_chr2-2_0094_OG_EROG_Pmt2p_Pmt5p_Pmt1p_Pmt6p_Pmt4p_complex ER O-glycosylation
   2 Dolichyl phosphate D-mannose + PAS_chr2-2_0094 => 2 Dolichyl phosphate + PAS_chr2-2_0094_OG_M1  (endoplasmic reticulum)

12391. PAS chr2-2 0094 OG M1 ERAD misfold sec Kar2p complex
   26 ATP + 26 H2O + PAS_chr2-2_0094_OG_M1 => 26 ADP + 26 Phosphate + 26 H+ + PAS_chr2-2_0094_OG_M1_misf  (endoplasmic reticulum)

12392. PAS chr2-2 0094 OG M1 ERAD2B
   PAS_chr2-2_0094_OG_M1_misf => PAS_chr2-2_0094_OG_M1_misf_G1  (endoplasmic reticulum)

12393. PAS_chr2-2_0094_OG_M1_ER no real function3
   PAS_chr2-2_0094_OG_M1_misf_G1 => PAS_chr2-2_0094_OG_M1_misf_G2  (endoplasmic reticulum)

12394. PAS_chr2-2_0094_OG_M1_ER no real function4
   PAS_chr2-2_0094_OG_M1_misf_G2 => PAS_chr2-2_0094_OG_M1_misf_G3  (endoplasmic reticulum)

12395. PAS chr2-2 0094 OG M1 GPImisfoldII
   PAS_chr2-2_0094_OG_M1_misf_G3 => PAS_chr2-2_0094_OG_M1_misf_G4  (endoplasmic reticulum)

12396. PAS_chr2-2_0094_OG_M1_Survaliancecplx formation of misfoled protein_Yos9p_Hrd3p_Hrd1p_Usa1p_Der1p
   PAS_chr2-2_0094_OG_M1_misf_G4 => PAS_chr2-2_0094_OG_M1_misf_G5  (endoplasmic reticulum)

12397. PAS chr2-2 0094 OG M1 cycle accumulation
   PAS_chr2-2_0094_OG_M1_misf => PAS_chr2-2_0094_OG_M1_misf2  (endoplasmic reticulum)

12398. PAS chr2-2 0094 OG M1 cycle accumulation sec acc kar2p complex
   260 ATP + 260 H2O + PAS_chr2-2_0094_OG_M1_misf2 => 260 ADP + 260 Phosphate + 260 H+ + PAS_chr2-2_0094_OG_M1_misfolding_acc  (endoplasmic reticulum)

12399. PAS_chr2-2_0094_OG_M1_COPII_TransM_ERGL1B_sec_Sec12p_Sar1p_Sec23p_Sec24p_Bet1p_Bos1p_complex Pre budding complex forming for soluble proteins
   H2O + GTP + PAS_chr2-2_0094_OG_M1 => Phosphate + H+ + GDP + PAS_chr2-2_0094_OG_M1_COP_coated  (endoplasmic reticulum)

12400. PAS_chr2-2_0094_OG_M1_COPII_TransM_ERGL1B_sec_Sec12p_Sar1p_Shl23p_Lst1p_Bet1p_Bos1p_complex Pre budding complex forming for soluble proteins
   H2O + GTP + PAS_chr2-2_0094_OG_M1 => Phosphate + H+ + GDP + PAS_chr2-2_0094_OG_M1_COP_coated  (endoplasmic reticulum)

12401. PAS_chr2-2_0101_Post_translation_PSTA_sec_RAC_complex
   PAS_chr2-2_0101_peptide => PAS_chr2-2_0101_translocate_1  (cytoplasm)

12402. PAS_chr2-2_0101_Post_translation_PSTA_sec_Ssa1_Ydj1_Snl1_complex
   H2O + ATP + PAS_chr2-2_0101_translocate_1 => H+ + Phosphate + ADP + PAS_chr2-2_0101_translocate_2  (cytoplasm)

12403. PAS_chr2-2_0101_Post_translation_PSTA_sec_SEC61SEC63C_complex
   PAS_chr2-2_0101_translocate_2 => PAS_chr2-2_0101_translocate_3  (cytoplasm)

12404. PAS_chr2-2_0105 signal peptide recognition
   PAS_chr2-2_0105_peptide => PAS_chr2-2_0105_translocate_1  (cytoplasm)

12405. PAS_chr2-2_0105 signal peptide recognition
   PAS_chr2-2_0105_translocate_1 => PAS_chr2-2_0105_translocate_2  (cytoplasm)

12406. Biding of PAS_chr2-2_0105-SRPC-SRC to the translocator SEC61C SRCPC and SRC dissociation
   2 H2O + 2 GTP + PAS_chr2-2_0105_translocate_2 => H+ + 2 Phosphate + 2 GDP + PAS_chr2-2_0105_translocate_3  (cytoplasm)

12407. Biding of PAS_chr2-2_0105-SRPC-SRC to the translocator SEC61C alternative SRCPC and SRC dissociation
   2 H2O + 2 GTP + PAS_chr2-2_0105_translocate_2 => H+ + 2 Phosphate + 2 GDP + PAS_chr2-2_0105_translocate_3  (cytoplasm)

12408. PAS_chr2-2_0105_OG_EROG_Pmt2p_Pmt5p_Pmt1p_Pmt6p_Pmt4p_complex ER O-glycosylation
   Dolichyl phosphate D-mannose + PAS_chr2-2_0105 => Dolichyl phosphate + PAS_chr2-2_0105_OG_M1  (endoplasmic reticulum)

12409. PAS chr2-2 0105 OG M1 ERAD misfold sec Kar2p complex
   10 ATP + 10 H2O + PAS_chr2-2_0105_OG_M1 => 10 ADP + 10 Phosphate + 10 H+ + PAS_chr2-2_0105_OG_M1_misf  (endoplasmic reticulum)

12410. PAS chr2-2 0105 OG M1 ERAD2B
   PAS_chr2-2_0105_OG_M1_misf => PAS_chr2-2_0105_OG_M1_misf_G1  (endoplasmic reticulum)

12411. PAS_chr2-2_0105_OG_M1_ER no real function3
   PAS_chr2-2_0105_OG_M1_misf_G1 => PAS_chr2-2_0105_OG_M1_misf_G2  (endoplasmic reticulum)

12412. PAS_chr2-2_0105_OG_M1_ER no real function4
   PAS_chr2-2_0105_OG_M1_misf_G2 => PAS_chr2-2_0105_OG_M1_misf_G3  (endoplasmic reticulum)

12413. PAS chr2-2 0105 OG M1 GPImisfoldII
   PAS_chr2-2_0105_OG_M1_misf_G3 => PAS_chr2-2_0105_OG_M1_misf_G4  (endoplasmic reticulum)

12414. PAS_chr2-2_0105_OG_M1_Survaliancecplx formation of misfoled protein_Yos9p_Hrd3p_Hrd1p_Usa1p_Der1p
   PAS_chr2-2_0105_OG_M1_misf_G4 => PAS_chr2-2_0105_OG_M1_misf_G5  (endoplasmic reticulum)

12415. PAS chr2-2 0105 OG M1 cycle accumulation
   PAS_chr2-2_0105_OG_M1_misf => PAS_chr2-2_0105_OG_M1_misf2  (endoplasmic reticulum)

12416. PAS chr2-2 0105 OG M1 cycle accumulation sec acc kar2p complex
   100 ATP + 100 H2O + PAS_chr2-2_0105_OG_M1_misf2 => 100 ADP + 100 Phosphate + 100 H+ + PAS_chr2-2_0105_OG_M1_misfolding_acc  (endoplasmic reticulum)

12417. PAS_chr2-2_0105_OG_M1_s_COPII_normal_ERGL1A_sec_Sec12p_Sar1p_Sec23p_Sec24p_Erv29p_Bet1p_Bos1p_complex Pre budding complex forming for soluble proteins
   H2O + GTP + PAS_chr2-2_0105_OG_M1 => Phosphate + H+ + GDP + PAS_chr2-2_0105_OG_M1_COP_coated  (endoplasmic reticulum)

12418. PAS_chr2-2_0105_OG_M1_s_COPII_normal_ERGL1A_sec_Sec12p_Sar1p_Shl23p_Lst1p_Erv29p_Bet1p_Bos1p_complex Pre budding complex forming for soluble proteins
   H2O + GTP + PAS_chr2-2_0105_OG_M1 => Phosphate + H+ + GDP + PAS_chr2-2_0105_OG_M1_COP_coated  (endoplasmic reticulum)

12419. PAS_chr2-2_0107_Post_translation_PSTA_sec_RAC_complex
   PAS_chr2-2_0107_peptide => PAS_chr2-2_0107_translocate_1  (cytoplasm)

12420. PAS_chr2-2_0107_Post_translation_PSTA_sec_Ssa1_Ydj1_Snl1_complex
   H2O + ATP + PAS_chr2-2_0107_translocate_1 => H+ + Phosphate + ADP + PAS_chr2-2_0107_translocate_2  (cytoplasm)

12421. PAS_chr2-2_0107_Post_translation_PSTA_sec_SEC61SEC63C_complex
   PAS_chr2-2_0107_translocate_2 => PAS_chr2-2_0107_translocate_3  (cytoplasm)

12422. PAS_chr2-2_0107_ERNG_NG_OSTC_complex ER N-glycosylation
   (Glc)3(GlcNAc)2(Man)9(PP-Dol)1 + PAS_chr2-2_0107 => Dolichyl phosphate + PAS_chr2-2_0107_G3M9  (endoplasmic reticulum)

12423. PAS_chr2-2_0107_ERNG_FLI_NG_Cwh41p_complex ER Glycan trimming I
   H2O + PAS_chr2-2_0107_G3M9 => D-Glucose + PAS_chr2-2_0107_G2M9  (endoplasmic reticulum)

12424. PAS_chr2-2_0107_ERNG_FLII_NG_Rot2p_complex ER Glycan trimming II
   H2O + PAS_chr2-2_0107_G2M9 => D-Glucose + PAS_chr2-2_0107_G1M9  (endoplasmic reticulum)

12425. PAS_chr2-2_0107_ERNG_FLIII_NG_Rot2p_complex ER Glycan trimming III
   H2O + PAS_chr2-2_0107_G1M9 => D-Glucose + PAS_chr2-2_0107_M9  (endoplasmic reticulum)

12426. PAS_chr2-2_0107_ERNG_FLIV_NG_Mns1p_complex ER demanosylation I
   H2O + PAS_chr2-2_0107_M9 => D-Mannose + PAS_chr2-2_0107_M8  (endoplasmic reticulum)

12427. PAS_chr2-2_0107_M8_s_COPII_normal_ERGL1A_sec_Sec12p_Sar1p_Sec23p_Sec24p_Erv29p_Bet1p_Bos1p_complex Pre budding complex forming for soluble proteins
   H2O + GTP + PAS_chr2-2_0107_M8 => Phosphate + H+ + GDP + PAS_chr2-2_0107_M8_COP_coated  (endoplasmic reticulum)

12428. PAS_chr2-2_0107_M8_s_COPII_normal_ERGL1A_sec_Sec12p_Sar1p_Shl23p_Lst1p_Erv29p_Bet1p_Bos1p_complex Pre budding complex forming for soluble proteins
   H2O + GTP + PAS_chr2-2_0107_M8 => Phosphate + H+ + GDP + PAS_chr2-2_0107_M8_COP_coated  (endoplasmic reticulum)

12429. PAS chr2-2 0107 M9 ERAD misfold sec Kar2p complex
   8 ATP + 8 H2O + PAS_chr2-2_0107_M9 => 8 ADP + 8 Phosphate + 8 H+ + PAS_chr2-2_0107_M9_misf  (endoplasmic reticulum)

12430. PAS chr2-2 0107 M9 ERAD2B
   PAS_chr2-2_0107_M9_misf => PAS_chr2-2_0107_M9_misf_G1  (endoplasmic reticulum)

12431. PAS_chr2-2_0107_M9_ER demanosylation_s_ERAD3A_sec_Mns1p_complex
   H2O + PAS_chr2-2_0107_M9_misf_G1 => D-Mannose + PAS_chr2-2_0107_M9_misf_G2  (endoplasmic reticulum)

12432. PAS_chr2-2_0107_M9_ERNG_FL_NG_Htm1p_Pdi1P complex ER demanosylation
   H2O + PAS_chr2-2_0107_M9_misf_G2 => D-Mannose + PAS_chr2-2_0107_M9_misf_G3  (endoplasmic reticulum)

12433. PAS chr2-2 0107 M9 GPImisfoldII
   PAS_chr2-2_0107_M9_misf_G3 => PAS_chr2-2_0107_M9_misf_G4  (endoplasmic reticulum)

12434. PAS_chr2-2_0107_M9_Survaliancecplx formation of misfoled protein_Yos9p_Hrd3p_Hrd1p_Usa1p_Der1p
   PAS_chr2-2_0107_M9_misf_G4 => PAS_chr2-2_0107_M9_misf_G5  (endoplasmic reticulum)

12435. PAS chr2-2 0107 M9 cycle accumulation
   PAS_chr2-2_0107_M9_misf => PAS_chr2-2_0107_M9_misf2  (endoplasmic reticulum)

12436. PAS chr2-2 0107 M9 cycle accumulation sec acc kar2p complex
   80 ATP + 80 H2O + PAS_chr2-2_0107_M9_misf2 => 80 ADP + 80 Phosphate + 80 H+ + PAS_chr2-2_0107_M9_misfolding_acc  (endoplasmic reticulum)

12437. PAS_chr2-2_0112 folding into c
   PAS_chr2-2_0112_peptide => PAS_chr2-2_0112_folding  (cytoplasm)

12438. PAS_chr2-2_0112 Misfolding
   PAS_chr2-2_0112_folding => PAS_chr2-2_0112_misfolding  (cytoplasm)

12439. PAS_chr2-2_0112 Misfolding
   PAS_chr2-2_0112_misfolding => PAS_chr2-2_0112_subunit  (cytoplasm)

12440. r_PAS_chr2-2_0112_subunit_degradation
   1831 H2O + 1831 ATP + PAS_chr2-2_0112_subunit => 1831 H+ + 1831 Phosphate + 52 L-Glutamine + 85 L-Glutamate + 1831 ADP + 39 L-Methionine + 105 L-Serine + 96 L-Alanine + 82 L-Aspartate + 110 Glycine + 60 L-Asparagine + 57 L-Arginine + 11 L-Tryptophan + 72 L-Phenylalanine + 93 L-Lysine + 49 L-Tyrosine + 89 L-Threonine + 25 L-Cysteine + 107 L-Leucine + 26 L-Histidine + 101 L-Valine + 74 L-Proline + 77 L-Isoleucine  (cytoplasm)

12441. PAS_chr2-2_0113 folding into c
   PAS_chr2-2_0113_peptide => PAS_chr2-2_0113_folding  (cytoplasm)

12442. PAS_chr2-2_0113 Misfolding
   PAS_chr2-2_0113_folding => PAS_chr2-2_0113_misfolding  (cytoplasm)

12443. PAS_chr2-2_0113 Misfolding
   PAS_chr2-2_0113_misfolding => PAS_chr2-2_0113_subunit  (cytoplasm)

12444. r_PAS_chr2-2_0113_subunit_degradation
   682 H2O + 682 ATP + PAS_chr2-2_0113_subunit => 682 H+ + 682 Phosphate + 19 L-Glutamine + 33 L-Glutamate + 682 ADP + 10 L-Methionine + 37 L-Serine + 31 L-Alanine + 35 L-Aspartate + 36 Glycine + 37 L-Asparagine + 18 L-Arginine + 4 L-Tryptophan + 18 L-Phenylalanine + 34 L-Lysine + 22 L-Tyrosine + 31 L-Threonine + 5 L-Cysteine + 51 L-Leucine + 10 L-Histidine + 38 L-Valine + 22 L-Proline + 35 L-Isoleucine  (cytoplasm)

12445. PAS_chr2-2_0125_Post_translation_PSTA_sec_RAC_complex
   PAS_chr2-2_0125_peptide => PAS_chr2-2_0125_translocate_1  (cytoplasm)

12446. PAS_chr2-2_0125_Post_translation_PSTA_sec_Ssa1_Ydj1_Snl1_complex
   H2O + ATP + PAS_chr2-2_0125_translocate_1 => H+ + Phosphate + ADP + PAS_chr2-2_0125_translocate_2  (cytoplasm)

12447. PAS_chr2-2_0125_Post_translation_PSTA_sec_SEC61SEC63C_complex
   PAS_chr2-2_0125_translocate_2 => PAS_chr2-2_0125_translocate_3  (cytoplasm)

12448. PAS_chr2-2_0125_OG_EROG_Pmt2p_Pmt5p_Pmt1p_Pmt6p_Pmt4p_complex ER O-glycosylation
   Dolichyl phosphate D-mannose + PAS_chr2-2_0125 => Dolichyl phosphate + PAS_chr2-2_0125_OG_M1  (endoplasmic reticulum)

12449. PAS chr2-2 0125 OG M1 ERAD misfold sec Kar2p complex
   10 ATP + 10 H2O + PAS_chr2-2_0125_OG_M1 => 10 ADP + 10 Phosphate + 10 H+ + PAS_chr2-2_0125_OG_M1_misf  (endoplasmic reticulum)

12450. PAS chr2-2 0125 OG M1 ERAD2B
   PAS_chr2-2_0125_OG_M1_misf => PAS_chr2-2_0125_OG_M1_misf_G1  (endoplasmic reticulum)

12451. PAS_chr2-2_0125_OG_M1_ER no real function3
   PAS_chr2-2_0125_OG_M1_misf_G1 => PAS_chr2-2_0125_OG_M1_misf_G2  (endoplasmic reticulum)

12452. PAS_chr2-2_0125_OG_M1_ER no real function4
   PAS_chr2-2_0125_OG_M1_misf_G2 => PAS_chr2-2_0125_OG_M1_misf_G3  (endoplasmic reticulum)

12453. PAS chr2-2 0125 OG M1 GPImisfoldII
   PAS_chr2-2_0125_OG_M1_misf_G3 => PAS_chr2-2_0125_OG_M1_misf_G4  (endoplasmic reticulum)

12454. PAS_chr2-2_0125_OG_M1_Survaliancecplx formation of misfoled protein_Yos9p_Hrd3p_Hrd1p_Usa1p_Der1p
   PAS_chr2-2_0125_OG_M1_misf_G4 => PAS_chr2-2_0125_OG_M1_misf_G5  (endoplasmic reticulum)

12455. PAS chr2-2 0125 OG M1 cycle accumulation
   PAS_chr2-2_0125_OG_M1_misf => PAS_chr2-2_0125_OG_M1_misf2  (endoplasmic reticulum)

12456. PAS chr2-2 0125 OG M1 cycle accumulation sec acc kar2p complex
   100 ATP + 100 H2O + PAS_chr2-2_0125_OG_M1_misf2 => 100 ADP + 100 Phosphate + 100 H+ + PAS_chr2-2_0125_OG_M1_misfolding_acc  (endoplasmic reticulum)

12457. PAS_chr2-2_0125_OG_M1_COPII_TransM_ERGL1B_sec_Sec12p_Sar1p_Sec23p_Sec24p_Bet1p_Bos1p_complex Pre budding complex forming for soluble proteins
   H2O + GTP + PAS_chr2-2_0125_OG_M1 => Phosphate + H+ + GDP + PAS_chr2-2_0125_OG_M1_COP_coated  (endoplasmic reticulum)

12458. PAS_chr2-2_0125_OG_M1_COPII_TransM_ERGL1B_sec_Sec12p_Sar1p_Shl23p_Lst1p_Bet1p_Bos1p_complex Pre budding complex forming for soluble proteins
   H2O + GTP + PAS_chr2-2_0125_OG_M1 => Phosphate + H+ + GDP + PAS_chr2-2_0125_OG_M1_COP_coated  (endoplasmic reticulum)

12459. PAS_chr2-2_0137 folding into c
   PAS_chr2-2_0137_peptide => PAS_chr2-2_0137_folding  (cytoplasm)

12460. PAS_chr2-2_0137 Misfolding
   PAS_chr2-2_0137_folding => PAS_chr2-2_0137_misfolding  (cytoplasm)

12461. PAS_chr2-2_0137 Misfolding
   PAS_chr2-2_0137_misfolding => PAS_chr2-2_0137_subunit  (cytoplasm)

12462. r_PAS_chr2-2_0137_subunit_degradation
   651 H2O + 651 ATP + PAS_chr2-2_0137_subunit => 651 H+ + 651 Phosphate + 13 L-Glutamine + 33 L-Glutamate + 651 ADP + 5 L-Methionine + 43 L-Serine + 34 L-Alanine + 29 L-Aspartate + 33 Glycine + 29 L-Asparagine + 15 L-Arginine + 4 L-Tryptophan + 16 L-Phenylalanine + 46 L-Lysine + 13 L-Tyrosine + 33 L-Threonine + L-Cysteine + 48 L-Leucine + 7 L-Histidine + 34 L-Valine + 23 L-Proline + 43 L-Isoleucine  (cytoplasm)

12463. PAS_chr2-2_0142 folding into c
   PAS_chr2-2_0142_peptide => PAS_chr2-2_0142_folding  (cytoplasm)

12464. PAS_chr2-2_0142 Misfolding
   PAS_chr2-2_0142_folding => PAS_chr2-2_0142_misfolding  (cytoplasm)

12465. PAS_chr2-2_0142 Misfolding
   PAS_chr2-2_0142_misfolding => PAS_chr2-2_0142_subunit  (cytoplasm)

12466. r_PAS_chr2-2_0142_subunit_degradation
   2879 H2O + 2879 ATP + PAS_chr2-2_0142_subunit => 2879 H+ + 2879 Phosphate + 85 L-Glutamine + 140 L-Glutamate + 2879 ADP + 41 L-Methionine + 194 L-Serine + 171 L-Alanine + 121 L-Aspartate + 131 Glycine + 92 L-Asparagine + 102 L-Arginine + 12 L-Tryptophan + 91 L-Phenylalanine + 121 L-Lysine + 86 L-Tyrosine + 126 L-Threonine + 26 L-Cysteine + 200 L-Leucine + 41 L-Histidine + 185 L-Valine + 104 L-Proline + 147 L-Isoleucine  (cytoplasm)

12467. PAS_chr2-2_0145 folding into c
   PAS_chr2-2_0145_peptide => PAS_chr2-2_0145_folding  (cytoplasm)

12468. PAS_chr2-2_0145 Misfolding
   PAS_chr2-2_0145_folding => PAS_chr2-2_0145_misfolding  (cytoplasm)

12469. PAS_chr2-2_0145 Misfolding
   PAS_chr2-2_0145_misfolding => PAS_chr2-2_0145_subunit  (cytoplasm)

12470. r_PAS_chr2-2_0145_subunit_degradation
   783 H2O + 783 ATP + PAS_chr2-2_0145_subunit => 783 H+ + 783 Phosphate + 26 L-Glutamine + 35 L-Glutamate + 783 ADP + 13 L-Methionine + 45 L-Serine + 26 L-Alanine + 45 L-Aspartate + 31 Glycine + 36 L-Asparagine + 29 L-Arginine + 14 L-Tryptophan + 32 L-Phenylalanine + 35 L-Lysine + 18 L-Tyrosine + 35 L-Threonine + 13 L-Cysteine + 54 L-Leucine + 12 L-Histidine + 38 L-Valine + 28 L-Proline + 39 L-Isoleucine  (cytoplasm)

12471. PAS_chr2-2_0159 folding into c
   PAS_chr2-2_0159_peptide => PAS_chr2-2_0159_folding  (cytoplasm)

12472. PAS_chr2-2_0159 Misfolding
   PAS_chr2-2_0159_folding => PAS_chr2-2_0159_misfolding  (cytoplasm)

12473. PAS_chr2-2_0159 Misfolding
   PAS_chr2-2_0159_misfolding => PAS_chr2-2_0159_subunit  (cytoplasm)

12474. r_PAS_chr2-2_0159_subunit_degradation
   582 H2O + 582 ATP + PAS_chr2-2_0159_subunit => 582 H+ + 582 Phosphate + 15 L-Glutamine + 40 L-Glutamate + 582 ADP + 9 L-Methionine + 24 L-Serine + 27 L-Alanine + 38 L-Aspartate + 35 Glycine + 26 L-Asparagine + 19 L-Arginine + L-Tryptophan + 12 L-Phenylalanine + 43 L-Lysine + 19 L-Tyrosine + 20 L-Threonine + 5 L-Cysteine + 32 L-Leucine + 10 L-Histidine + 35 L-Valine + 15 L-Proline + 24 L-Isoleucine  (cytoplasm)

12475. PAS_chr2-2_0160_Post_translation_PSTA_sec_RAC_complex
   PAS_chr2-2_0160_peptide => PAS_chr2-2_0160_translocate_1  (cytoplasm)

12476. PAS_chr2-2_0160_Post_translation_PSTA_sec_Ssa1_Ydj1_Snl1_complex
   H2O + ATP + PAS_chr2-2_0160_translocate_1 => H+ + Phosphate + ADP + PAS_chr2-2_0160_translocate_2  (cytoplasm)

12477. PAS_chr2-2_0160_Post_translation_PSTA_sec_SEC61SEC63C_complex
   PAS_chr2-2_0160_translocate_2 => PAS_chr2-2_0160_translocate_3  (cytoplasm)

12478. PAS_chr2-2_0162 folding into c
   PAS_chr2-2_0162_peptide => PAS_chr2-2_0162_folding  (cytoplasm)

12479. PAS_chr2-2_0162 Misfolding
   PAS_chr2-2_0162_folding => PAS_chr2-2_0162_misfolding  (cytoplasm)

12480. PAS_chr2-2_0162 Misfolding
   PAS_chr2-2_0162_misfolding => PAS_chr2-2_0162_subunit  (cytoplasm)

12481. r_PAS_chr2-2_0162_subunit_degradation
   452 H2O + 452 ATP + PAS_chr2-2_0162_subunit => 452 H+ + 452 Phosphate + 15 L-Glutamine + 20 L-Glutamate + 452 ADP + 3 L-Methionine + 16 L-Serine + 38 L-Alanine + 23 L-Aspartate + 26 Glycine + 17 L-Asparagine + 5 L-Arginine + 2 L-Tryptophan + 17 L-Phenylalanine + 29 L-Lysine + 14 L-Tyrosine + 12 L-Threonine + 3 L-Cysteine + 31 L-Leucine + 8 L-Histidine + 30 L-Valine + 20 L-Proline + 20 L-Isoleucine  (cytoplasm)

12482. PAS_chr2-2_0169_Post_translation_PSTA_sec_RAC_complex
   PAS_chr2-2_0169_peptide => PAS_chr2-2_0169_translocate_1  (cytoplasm)

12483. PAS_chr2-2_0169_Post_translation_PSTA_sec_Ssa1_Ydj1_Snl1_complex
   H2O + ATP + PAS_chr2-2_0169_translocate_1 => H+ + Phosphate + ADP + PAS_chr2-2_0169_translocate_2  (cytoplasm)

12484. PAS_chr2-2_0169_Post_translation_PSTA_sec_SEC61SEC63C_complex
   PAS_chr2-2_0169_translocate_2 => PAS_chr2-2_0169_translocate_3  (cytoplasm)

12485. PAS_chr2-2_0174 folding into c
   PAS_chr2-2_0174_peptide => PAS_chr2-2_0174_folding  (cytoplasm)

12486. PAS_chr2-2_0174 Misfolding
   PAS_chr2-2_0174_folding => PAS_chr2-2_0174_misfolding  (cytoplasm)

12487. PAS_chr2-2_0174 Misfolding
   PAS_chr2-2_0174_misfolding => PAS_chr2-2_0174_subunit  (cytoplasm)

12488. r_PAS_chr2-2_0174_subunit_degradation
   547 H2O + 547 ATP + PAS_chr2-2_0174_subunit => 547 H+ + 547 Phosphate + 15 L-Glutamine + 12 L-Glutamate + 547 ADP + 8 L-Methionine + 44 L-Serine + 30 L-Alanine + 30 L-Aspartate + 24 Glycine + 26 L-Asparagine + 16 L-Arginine + 2 L-Tryptophan + 12 L-Phenylalanine + 21 L-Lysine + 12 L-Tyrosine + 37 L-Threonine + 4 L-Cysteine + 37 L-Leucine + 8 L-Histidine + 33 L-Valine + 21 L-Proline + 30 L-Isoleucine  (cytoplasm)

12489. PAS_chr2-2_0177 folding into c
   PAS_chr2-2_0177_peptide => PAS_chr2-2_0177_folding  (cytoplasm)

12490. PAS_chr2-2_0177 Misfolding
   PAS_chr2-2_0177_folding => PAS_chr2-2_0177_misfolding  (cytoplasm)

12491. PAS_chr2-2_0177 Misfolding
   PAS_chr2-2_0177_misfolding => PAS_chr2-2_0177_subunit  (cytoplasm)

12492. r_PAS_chr2-2_0177_subunit_degradation
   314 H2O + 314 ATP + PAS_chr2-2_0177_subunit => 314 H+ + 314 Phosphate + 12 L-Glutamine + 18 L-Glutamate + 314 ADP + 3 L-Methionine + 10 L-Serine + 18 L-Alanine + 13 L-Aspartate + 18 Glycine + 11 L-Asparagine + 15 L-Arginine + 5 L-Tryptophan + 6 L-Phenylalanine + 15 L-Lysine + 5 L-Tyrosine + 13 L-Threonine + 4 L-Cysteine + 21 L-Leucine + 11 L-Histidine + 15 L-Valine + 13 L-Proline + 17 L-Isoleucine  (cytoplasm)

12493. PAS_chr2-2_0182 folding into c
   PAS_chr2-2_0182_peptide => PAS_chr2-2_0182_folding  (cytoplasm)

12494. PAS_chr2-2_0182 Misfolding
   PAS_chr2-2_0182_folding => PAS_chr2-2_0182_misfolding  (cytoplasm)

12495. PAS_chr2-2_0182 Misfolding
   PAS_chr2-2_0182_misfolding => PAS_chr2-2_0182_subunit  (cytoplasm)

12496. r_PAS_chr2-2_0182_subunit_degradation
   774 H2O + 774 ATP + PAS_chr2-2_0182_subunit => 774 H+ + 774 Phosphate + 25 L-Glutamine + 36 L-Glutamate + 774 ADP + 9 L-Methionine + 40 L-Serine + 33 L-Alanine + 42 L-Aspartate + 40 Glycine + 40 L-Asparagine + 18 L-Arginine + 12 L-Tryptophan + 26 L-Phenylalanine + 37 L-Lysine + 27 L-Tyrosine + 37 L-Threonine + 7 L-Cysteine + 55 L-Leucine + 10 L-Histidine + 31 L-Valine + 27 L-Proline + 45 L-Isoleucine  (cytoplasm)

12497. PAS_chr2-2_0193_Post_translation_PSTA_sec_RAC_complex
   PAS_chr2-2_0193_peptide => PAS_chr2-2_0193_translocate_1  (cytoplasm)

12498. PAS_chr2-2_0193_Post_translation_PSTA_sec_Ssa1_Ydj1_Snl1_complex
   H2O + ATP + PAS_chr2-2_0193_translocate_1 => H+ + Phosphate + ADP + PAS_chr2-2_0193_translocate_2  (cytoplasm)

12499. PAS_chr2-2_0193_Post_translation_PSTA_sec_SEC61SEC63C_complex
   PAS_chr2-2_0193_translocate_2 => PAS_chr2-2_0193_translocate_3  (cytoplasm)

12500. PAS_chr2-2_0193_ERNG_NG_OSTC_complex ER N-glycosylation
   2 (Glc)3(GlcNAc)2(Man)9(PP-Dol)1 + PAS_chr2-2_0193 => 2 Dolichyl phosphate + PAS_chr2-2_0193_G3M9  (endoplasmic reticulum)

12501. PAS_chr2-2_0193_ERNG_FLI_NG_Cwh41p_complex ER Glycan trimming I
   2 H2O + PAS_chr2-2_0193_G3M9 => 2 D-Glucose + PAS_chr2-2_0193_G2M9  (endoplasmic reticulum)

12502. PAS_chr2-2_0193_ERNG_FLII_NG_Rot2p_complex ER Glycan trimming II
   2 H2O + PAS_chr2-2_0193_G2M9 => 2 D-Glucose + PAS_chr2-2_0193_G1M9  (endoplasmic reticulum)

12503. PAS_chr2-2_0193_ERNG_FLIII_NG_Rot2p_complex ER Glycan trimming III
   2 H2O + PAS_chr2-2_0193_G1M9 => 2 D-Glucose + PAS_chr2-2_0193_M9  (endoplasmic reticulum)

12504. PAS_chr2-2_0193_ERNG_FLIV_NG_Mns1p_complex ER demanosylation I
   2 H2O + PAS_chr2-2_0193_M9 => 2 D-Mannose + PAS_chr2-2_0193_M8  (endoplasmic reticulum)

12505. PAS_chr2-2_0193_M8_COPII_TransM_ERGL1B_sec_Sec12p_Sar1p_Sec23p_Sec24p_Bet1p_Bos1p_complex Pre budding complex forming for soluble proteins
   H2O + GTP + PAS_chr2-2_0193_M8 => Phosphate + H+ + GDP + PAS_chr2-2_0193_M8_COP_coated  (endoplasmic reticulum)

12506. PAS_chr2-2_0193_M8_COPII_TransM_ERGL1B_sec_Sec12p_Sar1p_Shl23p_Lst1p_Bet1p_Bos1p_complex Pre budding complex forming for soluble proteins
   H2O + GTP + PAS_chr2-2_0193_M8 => Phosphate + H+ + GDP + PAS_chr2-2_0193_M8_COP_coated  (endoplasmic reticulum)

12507. PAS chr2-2 0193 M9 ERAD misfold sec Kar2p complex
   9 ATP + 9 H2O + PAS_chr2-2_0193_M9 => 9 ADP + 9 Phosphate + 9 H+ + PAS_chr2-2_0193_M9_misf  (endoplasmic reticulum)

12508. PAS chr2-2 0193 M9 ERAD2B
   PAS_chr2-2_0193_M9_misf => PAS_chr2-2_0193_M9_misf_G1  (endoplasmic reticulum)

12509. PAS_chr2-2_0193_M9_ER demanosylation_s_ERAD3A_sec_Mns1p_complex
   2 H2O + PAS_chr2-2_0193_M9_misf_G1 => 2 D-Mannose + PAS_chr2-2_0193_M9_misf_G2  (endoplasmic reticulum)

12510. PAS_chr2-2_0193_M9_ERNG_FL_NG_Htm1p_Pdi1P complex ER demanosylation
   2 H2O + PAS_chr2-2_0193_M9_misf_G2 => 2 D-Mannose + PAS_chr2-2_0193_M9_misf_G3  (endoplasmic reticulum)

12511. PAS chr2-2 0193 M9 GPImisfoldII
   PAS_chr2-2_0193_M9_misf_G3 => PAS_chr2-2_0193_M9_misf_G4  (endoplasmic reticulum)

12512. PAS chr2-2 0193 M9 sec Ubc6p Ubc7p Hrd1p Hrd3p Der1p complex
   PAS_chr2-2_0193_M9_misf_G4 => PAS_chr2-2_0193_M9_misf_G5  (endoplasmic reticulum)

12513. PAS chr2-2 0193 M9 ERADM2 sec Ubc6p Ubc7p Doa10p complex
   PAS_chr2-2_0193_M9_misf_G4 => PAS_chr2-2_0193_M9_misf_G5  (endoplasmic reticulum)

12514. PAS chr2-2 0193 M9 cycle accumulation
   PAS_chr2-2_0193_M9_misf => PAS_chr2-2_0193_M9_misf2  (endoplasmic reticulum)

12515. PAS chr2-2 0193 M9 cycle accumulation sec acc kar2p complex
   90 ATP + 90 H2O + PAS_chr2-2_0193_M9_misf2 => 90 ADP + 90 Phosphate + 90 H+ + PAS_chr2-2_0193_M9_misfolding_acc  (endoplasmic reticulum)

12516. PAS_chr2-2_0201_Post_translation_PSTA_sec_RAC_complex
   PAS_chr2-2_0201_peptide => PAS_chr2-2_0201_translocate_1  (cytoplasm)

12517. PAS_chr2-2_0201_Post_translation_PSTA_sec_Ssa1_Ydj1_Snl1_complex
   H2O + ATP + PAS_chr2-2_0201_translocate_1 => H+ + Phosphate + ADP + PAS_chr2-2_0201_translocate_2  (cytoplasm)

12518. PAS_chr2-2_0201_Post_translation_PSTA_sec_SEC61SEC63C_complex
   PAS_chr2-2_0201_translocate_2 => PAS_chr2-2_0201_translocate_3  (cytoplasm)

12519. PAS_chr2-2_0201_ERNG_NG_OSTC_complex ER N-glycosylation
   2 (Glc)3(GlcNAc)2(Man)9(PP-Dol)1 + PAS_chr2-2_0201 => 2 Dolichyl phosphate + PAS_chr2-2_0201_G3M9  (endoplasmic reticulum)

12520. PAS_chr2-2_0201_ERNG_FLI_NG_Cwh41p_complex ER Glycan trimming I
   2 H2O + PAS_chr2-2_0201_G3M9 => 2 D-Glucose + PAS_chr2-2_0201_G2M9  (endoplasmic reticulum)

12521. PAS_chr2-2_0201_ERNG_FLII_NG_Rot2p_complex ER Glycan trimming II
   2 H2O + PAS_chr2-2_0201_G2M9 => 2 D-Glucose + PAS_chr2-2_0201_G1M9  (endoplasmic reticulum)

12522. PAS_chr2-2_0201_ERNG_FLIII_NG_Rot2p_complex ER Glycan trimming III
   2 H2O + PAS_chr2-2_0201_G1M9 => 2 D-Glucose + PAS_chr2-2_0201_M9  (endoplasmic reticulum)

12523. PAS_chr2-2_0201_ERNG_FLIV_NG_Mns1p_complex ER demanosylation I
   2 H2O + PAS_chr2-2_0201_M9 => 2 D-Mannose + PAS_chr2-2_0201_M8  (endoplasmic reticulum)

12524. PAS_chr2-2_0201_M8_COPII_TransM_ERGL1B_sec_Sec12p_Sar1p_Sec23p_Sec24p_Bet1p_Bos1p_complex Pre budding complex forming for soluble proteins
   H2O + GTP + PAS_chr2-2_0201_M8 => Phosphate + H+ + GDP + PAS_chr2-2_0201_M8_COP_coated  (endoplasmic reticulum)

12525. PAS_chr2-2_0201_M8_COPII_TransM_ERGL1B_sec_Sec12p_Sar1p_Shl23p_Lst1p_Bet1p_Bos1p_complex Pre budding complex forming for soluble proteins
   H2O + GTP + PAS_chr2-2_0201_M8 => Phosphate + H+ + GDP + PAS_chr2-2_0201_M8_COP_coated  (endoplasmic reticulum)

12526. PAS chr2-2 0201 M9 ERAD misfold sec Kar2p complex
   13 ATP + 13 H2O + PAS_chr2-2_0201_M9 => 13 ADP + 13 Phosphate + 13 H+ + PAS_chr2-2_0201_M9_misf  (endoplasmic reticulum)

12527. PAS chr2-2 0201 M9 ERAD2B
   PAS_chr2-2_0201_M9_misf => PAS_chr2-2_0201_M9_misf_G1  (endoplasmic reticulum)

12528. PAS_chr2-2_0201_M9_ER demanosylation_s_ERAD3A_sec_Mns1p_complex
   2 H2O + PAS_chr2-2_0201_M9_misf_G1 => 2 D-Mannose + PAS_chr2-2_0201_M9_misf_G2  (endoplasmic reticulum)

12529. PAS_chr2-2_0201_M9_ERNG_FL_NG_Htm1p_Pdi1P complex ER demanosylation
   2 H2O + PAS_chr2-2_0201_M9_misf_G2 => 2 D-Mannose + PAS_chr2-2_0201_M9_misf_G3  (endoplasmic reticulum)

12530. PAS chr2-2 0201 M9 GPImisfoldII
   PAS_chr2-2_0201_M9_misf_G3 => PAS_chr2-2_0201_M9_misf_G4  (endoplasmic reticulum)

12531. PAS_chr2-2_0201_M9_Survaliancecplx formation of misfoled protein_Yos9p_Hrd3p_Hrd1p_Usa1p_Der1p
   PAS_chr2-2_0201_M9_misf_G4 => PAS_chr2-2_0201_M9_misf_G5  (endoplasmic reticulum)

12532. PAS chr2-2 0201 M9 cycle accumulation
   PAS_chr2-2_0201_M9_misf => PAS_chr2-2_0201_M9_misf2  (endoplasmic reticulum)

12533. PAS chr2-2 0201 M9 cycle accumulation sec acc kar2p complex
   130 ATP + 130 H2O + PAS_chr2-2_0201_M9_misf2 => 130 ADP + 130 Phosphate + 130 H+ + PAS_chr2-2_0201_M9_misfolding_acc  (endoplasmic reticulum)

12534. PAS_chr2-2_0204 folding into c
   PAS_chr2-2_0204_peptide => PAS_chr2-2_0204_folding  (cytoplasm)

12535. PAS_chr2-2_0204 Misfolding
   PAS_chr2-2_0204_folding => PAS_chr2-2_0204_misfolding  (cytoplasm)

12536. PAS_chr2-2_0204 Misfolding
   PAS_chr2-2_0204_misfolding => PAS_chr2-2_0204_subunit  (cytoplasm)

12537. r_PAS_chr2-2_0204_subunit_degradation
   452 H2O + 452 ATP + PAS_chr2-2_0204_subunit => 452 H+ + 452 Phosphate + 12 L-Glutamine + 27 L-Glutamate + 452 ADP + 7 L-Methionine + 26 L-Serine + 21 L-Alanine + 13 L-Aspartate + 14 Glycine + 22 L-Asparagine + 18 L-Arginine + 3 L-Tryptophan + 19 L-Phenylalanine + 18 L-Lysine + 12 L-Tyrosine + 23 L-Threonine + 2 L-Cysteine + 35 L-Leucine + 12 L-Histidine + 25 L-Valine + 20 L-Proline + 20 L-Isoleucine  (cytoplasm)

12538. PAS_chr2-2_0219 folding into c
   PAS_chr2-2_0219_peptide => PAS_chr2-2_0219_folding  (cytoplasm)

12539. PAS_chr2-2_0219 Misfolding
   PAS_chr2-2_0219_folding => PAS_chr2-2_0219_misfolding  (cytoplasm)

12540. PAS_chr2-2_0219 Misfolding
   PAS_chr2-2_0219_misfolding => PAS_chr2-2_0219_subunit  (cytoplasm)

12541. r_PAS_chr2-2_0219_subunit_degradation
   241 H2O + 241 ATP + PAS_chr2-2_0219_subunit => 241 H+ + 241 Phosphate + 3 L-Glutamine + 19 L-Glutamate + 241 ADP + 3 L-Methionine + 15 L-Serine + 14 L-Alanine + 9 L-Aspartate + 12 Glycine + 9 L-Asparagine + 11 L-Arginine + L-Tryptophan + 10 L-Phenylalanine + 15 L-Lysine + 6 L-Tyrosine + 11 L-Threonine + 2 L-Cysteine + 16 L-Leucine + 2 L-Histidine + 12 L-Valine + 7 L-Proline + 10 L-Isoleucine  (cytoplasm)

12542. PAS_chr2-2_0220_Post_translation_PSTA_sec_RAC_complex
   PAS_chr2-2_0220_peptide => PAS_chr2-2_0220_translocate_1  (cytoplasm)

12543. PAS_chr2-2_0220_Post_translation_PSTA_sec_Ssa1_Ydj1_Snl1_complex
   H2O + ATP + PAS_chr2-2_0220_translocate_1 => H+ + Phosphate + ADP + PAS_chr2-2_0220_translocate_2  (cytoplasm)

12544. PAS_chr2-2_0220_Post_translation_PSTA_sec_SEC61SEC63C_complex
   PAS_chr2-2_0220_translocate_2 => PAS_chr2-2_0220_translocate_3  (cytoplasm)

12545. PAS_chr2-2_0220_OG_EROG_Pmt2p_Pmt5p_Pmt1p_Pmt6p_Pmt4p_complex ER O-glycosylation
   Dolichyl phosphate D-mannose + PAS_chr2-2_0220 => Dolichyl phosphate + PAS_chr2-2_0220_OG_M1  (endoplasmic reticulum)

12546. PAS chr2-2 0220 OG M1 ERAD misfold sec Kar2p complex
   5 ATP + 5 H2O + PAS_chr2-2_0220_OG_M1 => 5 ADP + 5 Phosphate + 5 H+ + PAS_chr2-2_0220_OG_M1_misf  (endoplasmic reticulum)

12547. PAS chr2-2 0220 OG M1 ERAD2B
   PAS_chr2-2_0220_OG_M1_misf => PAS_chr2-2_0220_OG_M1_misf_G1  (endoplasmic reticulum)

12548. PAS_chr2-2_0220_OG_M1_ER no real function3
   PAS_chr2-2_0220_OG_M1_misf_G1 => PAS_chr2-2_0220_OG_M1_misf_G2  (endoplasmic reticulum)

12549. PAS_chr2-2_0220_OG_M1_ER no real function4
   PAS_chr2-2_0220_OG_M1_misf_G2 => PAS_chr2-2_0220_OG_M1_misf_G3  (endoplasmic reticulum)

12550. PAS chr2-2 0220 OG M1 GPImisfoldII
   PAS_chr2-2_0220_OG_M1_misf_G3 => PAS_chr2-2_0220_OG_M1_misf_G4  (endoplasmic reticulum)

12551. PAS_chr2-2_0220_OG_M1_Survaliancecplx formation of misfoled protein_Yos9p_Hrd3p_Hrd1p_Usa1p_Der1p
   PAS_chr2-2_0220_OG_M1_misf_G4 => PAS_chr2-2_0220_OG_M1_misf_G5  (endoplasmic reticulum)

12552. PAS chr2-2 0220 OG M1 cycle accumulation
   PAS_chr2-2_0220_OG_M1_misf => PAS_chr2-2_0220_OG_M1_misf2  (endoplasmic reticulum)

12553. PAS chr2-2 0220 OG M1 cycle accumulation sec acc kar2p complex
   50 ATP + 50 H2O + PAS_chr2-2_0220_OG_M1_misf2 => 50 ADP + 50 Phosphate + 50 H+ + PAS_chr2-2_0220_OG_M1_misfolding_acc  (endoplasmic reticulum)

12554. PAS_chr2-2_0220_OG_M1_s_COPII_normal_ERGL1A_sec_Sec12p_Sar1p_Sec23p_Sec24p_Erv29p_Bet1p_Bos1p_complex Pre budding complex forming for soluble proteins
   H2O + GTP + PAS_chr2-2_0220_OG_M1 => Phosphate + H+ + GDP + PAS_chr2-2_0220_OG_M1_COP_coated  (endoplasmic reticulum)

12555. PAS_chr2-2_0220_OG_M1_s_COPII_normal_ERGL1A_sec_Sec12p_Sar1p_Shl23p_Lst1p_Erv29p_Bet1p_Bos1p_complex Pre budding complex forming for soluble proteins
   H2O + GTP + PAS_chr2-2_0220_OG_M1 => Phosphate + H+ + GDP + PAS_chr2-2_0220_OG_M1_COP_coated  (endoplasmic reticulum)

12556. PAS_chr2-2_0227 folding into c
   PAS_chr2-2_0227_peptide => PAS_chr2-2_0227_folding  (cytoplasm)

12557. PAS_chr2-2_0227 Misfolding
   PAS_chr2-2_0227_folding => PAS_chr2-2_0227_misfolding  (cytoplasm)

12558. PAS_chr2-2_0227 Misfolding
   PAS_chr2-2_0227_misfolding => PAS_chr2-2_0227_subunit  (cytoplasm)

12559. r_PAS_chr2-2_0227_subunit_degradation
   445 H2O + 445 ATP + PAS_chr2-2_0227_subunit => 445 H+ + 445 Phosphate + 15 L-Glutamine + 25 L-Glutamate + 445 ADP + 8 L-Methionine + 28 L-Serine + 14 L-Alanine + 27 L-Aspartate + 14 Glycine + 19 L-Asparagine + 15 L-Arginine + 4 L-Tryptophan + 17 L-Phenylalanine + 14 L-Lysine + 19 L-Tyrosine + 25 L-Threonine + 5 L-Cysteine + 38 L-Leucine + 5 L-Histidine + 13 L-Valine + 11 L-Proline + 28 L-Isoleucine  (cytoplasm)

12560. PAS_chr2-2_0230_Post_translation_PSTA_sec_RAC_complex
   PAS_chr2-2_0230_peptide => PAS_chr2-2_0230_translocate_1  (cytoplasm)

12561. PAS_chr2-2_0230_Post_translation_PSTA_sec_Ssa1_Ydj1_Snl1_complex
   H2O + ATP + PAS_chr2-2_0230_translocate_1 => H+ + Phosphate + ADP + PAS_chr2-2_0230_translocate_2  (cytoplasm)

12562. PAS_chr2-2_0230_Post_translation_PSTA_sec_SEC61SEC63C_complex
   PAS_chr2-2_0230_translocate_2 => PAS_chr2-2_0230_translocate_3  (cytoplasm)

12563. PAS_chr2-2_0230_OG_EROG_Pmt2p_Pmt5p_Pmt1p_Pmt6p_Pmt4p_complex ER O-glycosylation
   Dolichyl phosphate D-mannose + PAS_chr2-2_0230 => Dolichyl phosphate + PAS_chr2-2_0230_OG_M1  (endoplasmic reticulum)

12564. PAS_chr2-2_0230_OG_M1_ERNG_NG_OSTC_complex ER N-glycosylation
   2 (Glc)3(GlcNAc)2(Man)9(PP-Dol)1 + PAS_chr2-2_0230_OG_M1 => 2 Dolichyl phosphate + PAS_chr2-2_0230_OG_M1_G3M9  (endoplasmic reticulum)

12565. PAS_chr2-2_0230_OG_M1_ERNG_FLI_NG_Cwh41p_complex ER Glycan trimming I
   2 H2O + PAS_chr2-2_0230_OG_M1_G3M9 => 2 D-Glucose + PAS_chr2-2_0230_OG_M1_G2M9  (endoplasmic reticulum)

12566. PAS_chr2-2_0230_OG_M1_ERNG_FLII_NG_Rot2p_complex ER Glycan trimming II
   2 H2O + PAS_chr2-2_0230_OG_M1_G2M9 => 2 D-Glucose + PAS_chr2-2_0230_OG_M1_G1M9  (endoplasmic reticulum)

12567. PAS_chr2-2_0230_OG_M1_ERNG_FLIII_NG_Rot2p_complex ER Glycan trimming III
   2 H2O + PAS_chr2-2_0230_OG_M1_G1M9 => 2 D-Glucose + PAS_chr2-2_0230_OG_M1_M9  (endoplasmic reticulum)

12568. PAS_chr2-2_0230_OG_M1_ERNG_FLIV_NG_Mns1p_complex ER demanosylation I
   2 H2O + PAS_chr2-2_0230_OG_M1_M9 => 2 D-Mannose + PAS_chr2-2_0230_OG_M1_M8  (endoplasmic reticulum)

12569. PAS_chr2-2_0230_OG_M1_M8_COPII_TransM_ERGL1B_sec_Sec12p_Sar1p_Sec23p_Sec24p_Bet1p_Bos1p_complex Pre budding complex forming for soluble proteins
   H2O + GTP + PAS_chr2-2_0230_OG_M1_M8 => Phosphate + H+ + GDP + PAS_chr2-2_0230_OG_M1_M8_COP_coated  (endoplasmic reticulum)